One subsystem of Path2Models BMID000000142219, a genome-scale metabolic model of Bifidobacterium thermophilum RBL67: 2 reactions and 2 genes.
The model assigns no subsystems; reactions are grouped by the KEGG pathway of their KEGG reaction, so a group may be only a fragment of its pathway. Arrows are two-way because the pipeline did not curate directions.

reaction | equation | compartment | EC | gene rule | PMID
D-alanine:D-alanine ligase (ADP-forming) | H(+) + D-alanyl-D-alanine + ADP + phosphate ⇌ 2 D-alanine zwitterion + ATP | intracellular | 6.3.2.4 | D805_0277 | -
alanine racemase | D-alanine zwitterion ⇌ L-alanine zwitterion | intracellular | 5.1.1.1 | D805_1230 | -

Subsystem: D-Alanine metabolism